A KEGG organism pathway
Organism: Cyanobium gracile (Prokaryotes > Bacteria > Cyanobacteriota > Cyanobium) (part 2 of 3)
The steps and any description are KEGG's general ones. This genome's genes are matched to them by orthology.

[Reaction sequence 14 (genes listed for only part of it)]
7. 1-Hydroxy-2-methyl-2-butenyl 4-diphosphate <=> Isopentenyl diphosphate. 1-Hydroxy-2-methyl-2-butenyl 4-diphosphate + 2 Reduced ferredoxin + 2 H+ <=> Isopentenyl diphosphate + 2 Oxidized ferredoxin + H2O (R05884, EC 1.17.7.4). Catalysed by 4-hydroxy-3-methylbut-2-en-1-yl diphosphate reductase: Cyagr_2083.
8. Isopentenyl diphosphate <=> Dimethylallyl diphosphate. Reaction R01123. No gene is listed for this step.

[Reaction sequence 15 (genes listed for only part of it)]
1. Phosphoenolpyruvate + D-Erythrose 4-phosphate <=> 2-Dehydro-3-deoxy-D-arabino-heptonate 7-phosphate. Phosphoenolpyruvate + D-Erythrose 4-phosphate + H2O <=> 2-Dehydro-3-deoxy-D-arabino-heptonate 7-phosphate + Orthophosphate (R01826, EC 2.5.1.54). Catalysed by 3-deoxy-7-phosphoheptulonate synthase: Cyagr_2427.
2. 2-Dehydro-3-deoxy-D-arabino-heptonate 7-phosphate <=> 3-Dehydroquinate. 2-Dehydro-3-deoxy-D-arabino-heptonate 7-phosphate <=> 3-Dehydroquinate + Orthophosphate (R03083, EC 4.2.3.4). Catalysed by 3-dehydroquinate synthase: Cyagr_0647.
3. 3-Dehydroquinate <=> 3-Dehydroshikimate. 3-Dehydroquinate <=> 3-Dehydroshikimate + H2O (R03084, EC 4.2.1.10). Catalysed by 3-dehydroquinate dehydratase II: Cyagr_2987.
4. 3-Dehydroshikimate <=> Shikimate. Reaction R02413. No gene is listed for this step.
5. Shikimate <=> Shikimate 3-phosphate. ATP + Shikimate <=> ADP + Shikimate 3-phosphate (R02412, EC 2.7.1.71). Catalysed by shikimate kinase: Cyagr_2952.
6. Shikimate 3-phosphate <=> 5-O-(1-Carboxyvinyl)-3-phosphoshikimate. Phosphoenolpyruvate + Shikimate 3-phosphate <=> Orthophosphate + 5-O-(1-Carboxyvinyl)-3-phosphoshikimate (R03460, EC 2.5.1.19). Catalysed by 3-phosphoshikimate 1-carboxyvinyltransferase: Cyagr_0404.
7. 5-O-(1-Carboxyvinyl)-3-phosphoshikimate <=> Chorismate. 5-O-(1-Carboxyvinyl)-3-phosphoshikimate <=> Chorismate + Orthophosphate (R01714, EC 4.2.3.5). Catalysed by chorismate synthase: Cyagr_1880.

[Reaction sequence 16]
1. Chorismate <=> Anthranilate. Chorismate + Ammonia <=> Anthranilate + Pyruvate + H2O (R00985, EC 4.1.3.27). Catalysed by anthranilate synthase component I: Cyagr_1664. Alternatively: Chorismate + L-Glutamine <=> Anthranilate + Pyruvate + L-Glutamate (R00986, EC 4.1.3.27). Catalysed by anthranilate synthase component I: Cyagr_1664.
2. Anthranilate <=> N-(5-Phospho-D-ribosyl)anthranilate. N-(5-Phospho-D-ribosyl)anthranilate + Diphosphate <=> Anthranilate + 5-Phospho-alpha-D-ribose 1-diphosphate (R01073, EC 2.4.2.18). Catalysed by anthranilate phosphoribosyltransferase: Cyagr_0432.
3. N-(5-Phospho-D-ribosyl)anthranilate <=> 1-(2-Carboxyphenylamino)-1-deoxy-D-ribulose 5-phosphate (R03509, EC 5.3.1.24). Catalysed by phosphoribosylanthranilate isomerase: Cyagr_0033.
4. 1-(2-Carboxyphenylamino)-1-deoxy-D-ribulose 5-phosphate <=> Indoleglycerol phosphate. 1-(2-Carboxyphenylamino)-1-deoxy-D-ribulose 5-phosphate <=> Indoleglycerol phosphate + CO2 + H2O (R03508, EC 4.1.1.48). Catalysed by indole-3-glycerol phosphate synthase: Cyagr_1332.
5. Indoleglycerol phosphate <=> L-Tryptophan. L-Serine + Indoleglycerol phosphate <=> L-Tryptophan + D-Glyceraldehyde 3-phosphate + H2O (R02722, EC 4.2.1.20). Catalysed by tryptophan synthase alpha chain: Cyagr_3345; tryptophan synthase beta chain: Cyagr_2866.

[Reaction sequence 17 (genes listed for only part of it)]
1. Chorismate <=> 4-Hydroxybenzoate. 4-Hydroxybenzoate + Pyruvate <=> Chorismate (R01302, EC 4.1.3.40). Catalysed by chorismate lyase: Cyagr_2701.
2. 4-Hydroxybenzoate + all-trans-Polyprenyl diphosphate <=> 4-Hydroxy-3-polyprenylbenzoate. all-trans-Polyprenyl diphosphate + 4-Hydroxybenzoate <=> 4-Hydroxy-3-polyprenylbenzoate + Diphosphate (R05000, EC 2.5.1.39). Catalysed by 4-hydroxybenzoate polyprenyltransferase: Cyagr_3237.
3. 4-Hydroxy-3-polyprenylbenzoate <=> 2-Polyprenylphenol. 2-Polyprenylphenol + CO2 <=> 4-Hydroxy-3-polyprenylbenzoate (R04985, EC 4.1.1.98). Catalysed by 4-hydroxy-3-polyprenylbenzoate decarboxylase: Cyagr_0410; flavin prenyltransferase: Cyagr_0709.
4. 2-Polyprenylphenol <=> 2-Polyprenyl-6-hydroxyphenol. Reaction R08768. No gene is listed for this step.
5. 2-Polyprenyl-6-hydroxyphenol <=> 2-Polyprenyl-6-methoxyphenol. 2-Polyprenyl-6-hydroxyphenol + S-Adenosyl-L-methionine <=> 2-Polyprenyl-6-methoxyphenol + S-Adenosyl-L-homocysteine (R08769, EC 2.1.1.222). Catalysed by 2-polyprenyl-6-hydroxyphenyl methylase / 3-demethylubiquinone-9 3-methyltransferase: Cyagr_0408.
6. 2-Polyprenyl-6-methoxyphenol <=> 2-Methoxy-6-all-trans-polyprenyl-1,4-benzoquinol. 2-Polyprenyl-6-methoxyphenol + Oxygen <=> 2-Methoxy-6-all-trans-polyprenyl-1,4-benzoquinol + H2O (R12658, EC 1.14.13.-). Catalysed by 2-octaprenyl-6-methoxyphenol hydroxylase: Cyagr_0794.
7. 2-Methoxy-6-all-trans-polyprenyl-1,4-benzoquinol <=> 5-Methoxy-2-methyl-3-(all-trans-polyprenyl)benzene-1,4-diol. Reaction R09737. No gene is listed for this step.
8. 5-Methoxy-2-methyl-3-(all-trans-polyprenyl)benzene-1,4-diol <=> 3-Demethylubiquinol. Reaction R12067. No gene is listed for this step.
9. 3-Demethylubiquinol <=> Ubiquinol. S-Adenosyl-L-methionine + 3-Demethylubiquinol <=> S-Adenosyl-L-homocysteine + Ubiquinol (R12657, EC 2.1.1.64). Catalysed by 2-polyprenyl-6-hydroxyphenyl methylase / 3-demethylubiquinone-9 3-methyltransferase: Cyagr_0408.

[Reaction sequence 18 (genes listed for only part of it)]
1. Ammonia <=> L-Glutamine. ATP + L-Glutamate + Ammonia <=> ADP + Orthophosphate + L-Glutamine (R00253, EC 6.3.1.2). Catalysed by glutamine synthetase: Cyagr_0475, Cyagr_0996, Cyagr_1005, Cyagr_1013.
2. L-Glutamine <=> Carbamoyl phosphate. 2 ATP + L-Glutamine + HCO3- + H2O <=> 2 ADP + Orthophosphate + L-Glutamate + Carbamoyl phosphate (R00575, EC 6.3.5.5). Catalysed by carbamoyl-phosphate synthase large subunit: Cyagr_0818; carbamoyl-phosphate synthase small subunit: Cyagr_0433.
3. Carbamoyl phosphate <=> L-Citrulline. Carbamoyl phosphate + L-Ornithine <=> Orthophosphate + L-Citrulline (R01398, EC 2.1.3.3). Catalysed by ornithine carbamoyltransferase: Cyagr_1260.
4. L-Citrulline <=> N-(L-Arginino)succinate. ATP + L-Citrulline + L-Aspartate <=> AMP + Diphosphate + N-(L-Arginino)succinate (R01954, EC 6.3.4.5). Catalysed by argininosuccinate synthase: Cyagr_2410.
5. N-(L-Arginino)succinate <=> L-Arginine. N-(L-Arginino)succinate <=> Fumarate + L-Arginine (R01086, EC 4.3.2.1). Catalysed by argininosuccinate lyase: Cyagr_2346.
6. L-Arginine <=> CO2 + Ammonia. Reaction R13308. No gene is listed for this step.

[Reaction sequence 19 (genes listed for only part of it)]
1. L-Valine <=> 3-Methyl-2-oxobutanoic acid. Reaction R01214 (Cyagr_0566), as in step 5 of reaction sequence 2.
2. 3-Methyl-2-oxobutanoic acid <=> 2-Dehydropantoate. 5,10-Methylenetetrahydrofolate + 3-Methyl-2-oxobutanoic acid + H2O <=> Tetrahydrofolate + 2-Dehydropantoate (R01226, EC 2.1.2.11). Catalysed by 3-methyl-2-oxobutanoate hydroxymethyltransferase: Cyagr_1354.
3. 2-Dehydropantoate <=> (R)-Pantoate. Reaction R02472. No gene is listed for this step.
4. New starting compound: L-Aspartate <=> beta-Alanine. L-Aspartate <=> beta-Alanine + CO2 (R00489, EC 4.1.1.15). Catalysed by glutamate decarboxylase: Cyagr_2398.
5. (R)-Pantoate + beta-Alanine <=> Pantothenate. ATP + (R)-Pantoate + beta-Alanine <=> AMP + Diphosphate + Pantothenate (R02473, EC 6.3.2.1). Catalysed by pantoate ligase / CMP/dCMP kinase: Cyagr_1643.

[Reaction sequence 20 (genes listed for only part of it)]
1. D-Glucose 1-phosphate <=> ADP-glucose. ATP + D-Glucose 1-phosphate <=> Diphosphate + ADP-glucose (R00948, EC 2.7.7.27). Catalysed by glucose-1-phosphate adenylyltransferase: Cyagr_0518.
2. ADP-glucose <=> Amylose. ADP-glucose + Amylose <=> ADP + Amylose (R02421, EC 2.4.1.21). Catalysed by starch synthase: Cyagr_0356.
3. Amylose <=> Starch (R02110, EC 2.4.1.18). Catalysed by 1,4-alpha-glucan branching enzyme: Cyagr_0114; 1,4-alpha-glucan branching enzyme: Cyagr_0327.
4. Starch <=> Maltodextrin. Starch + n H2O <=> (n+1) Maltodextrin (R11261, EC 3.2.1.68). Catalysed by isoamylase: Cyagr_2796, Cyagr_3006.
5. Maltodextrin <=> 1-alpha-D-[(1->4)-alpha-D-Glucosyl](n-1)-alpha-D-glucopyranoside. Reaction R01824. No gene is listed for this step.
6. 1-alpha-D-[(1->4)-alpha-D-Glucosyl](n-1)-alpha-D-glucopyranoside <=> alpha,alpha-Trehalose. Reaction R11256. No gene is listed for this step.

[Reaction sequence 21]
1. Chorismate <=> Prephenate (R01715, EC 5.4.99.5). Catalysed by chorismate mutase: Cyagr_1304.
2. Prephenate <=> Phenylpyruvate. Prephenate <=> Phenylpyruvate + H2O + CO2 (R01373, EC 4.2.1.51). Catalysed by prephenate dehydratase: Cyagr_1869.
3. Phenylpyruvate <=> L-Phenylalanine. L-Phenylalanine + 2-Oxoglutarate <=> Phenylpyruvate + L-Glutamate (R00694, EC 2.6.1.1, 2.6.1.9). Catalysed by aspartate aminotransferase: Cyagr_0685; histidinol-phosphate aminotransferase: Cyagr_2830.

[Reaction sequence 22]
1. Dimethylallyl diphosphate + Isopentenyl diphosphate <=> Geranyl diphosphate. Dimethylallyl diphosphate + Isopentenyl diphosphate <=> Diphosphate + Geranyl diphosphate (R01658, EC 2.5.1.1). Catalysed by geranylgeranyl diphosphate synthase, type II: Cyagr_0316, Cyagr_2822.
2. Geranyl diphosphate + Isopentenyl diphosphate <=> trans,trans-Farnesyl diphosphate. Geranyl diphosphate + Isopentenyl diphosphate <=> Diphosphate + trans,trans-Farnesyl diphosphate (R02003, EC 2.5.1.10). Catalysed by geranylgeranyl diphosphate synthase, type II: Cyagr_0316, Cyagr_2822.
3. trans,trans-Farnesyl diphosphate + Isopentenyl diphosphate <=> Geranylgeranyl diphosphate. trans,trans-Farnesyl diphosphate + Isopentenyl diphosphate <=> Diphosphate + Geranylgeranyl diphosphate (R02061, EC 2.5.1.29). Catalysed by geranylgeranyl diphosphate synthase, type II: Cyagr_0316, Cyagr_2822.

[Further reactions]
- 2-Methyl-6-phytylquinol <=> 2,3-Dimethyl-5-phytylquinol. 2-Methyl-6-phytylquinol + S-Adenosyl-L-methionine <=> 2,3-Dimethyl-5-phytylquinol + S-Adenosyl-L-homocysteine (R07501, EC 2.1.1.295). Catalysed by MPBQ/MSBQ methyltransferase: Cyagr_1868.
- 6-Geranylgeranyl-2-methylbenzene-1,4-diol <=> 6-Geranylgeranyl-2,3-dimethylbenzene-1,4-diol. S-Adenosyl-L-methionine + 6-Geranylgeranyl-2-methylbenzene-1,4-diol <=> S-Adenosyl-L-homocysteine + 6-Geranylgeranyl-2,3-dimethylbenzene-1,4-diol (R10710, EC 2.1.1.295). Catalysed by MPBQ/MSBQ methyltransferase: Cyagr_1868.
- trans-Anhydromevalonate 5-phosphate <=> Isopentenyl phosphate. trans-Anhydromevalonate 5-phosphate <=> Isopentenyl phosphate + CO2 (R12895, EC 4.1.1.126). Catalysed by flavin prenyltransferase: Cyagr_0709.
- D-Fructose 6-phosphate <=> D-Mannose 6-phosphate. D-Mannose 6-phosphate <=> D-Fructose 6-phosphate (R00772, EC 5.3.1.8). Catalysed by mannose-6-phosphate isomerase: Cyagr_0910; mannose-1-phosphate guanylyltransferase / mannose-6-phosphate isomerase: Cyagr_2180.
- D-Mannose 1-phosphate <=> GDP-mannose. GTP + D-Mannose 1-phosphate <=> Diphosphate + GDP-mannose (R00885, EC 2.7.7.13). Catalysed by mannose-1-phosphate guanylyltransferase / mannose-6-phosphate isomerase: Cyagr_2180.
- Uroporphyrinogen III <=> Precorrin 2. 2 S-Adenosyl-L-methionine + Uroporphyrinogen III <=> 2 S-Adenosyl-L-homocysteine + Precorrin 2 (R03194, EC 2.1.1.107). Catalysed by uroporphyrin-III C-methyltransferase: Cyagr_2462.
- Anthraniloyl-CoA <=> 2-Methylquinolin-4-ol. Anthraniloyl-CoA + 2 Malonyl-CoA <=> 2-Methylquinolin-4-ol + 3 CO2 + 3 CoA (R12049, EC 2.3.1.-). Catalysed by acyl carrier protein: Cyagr_2183.
- Indoleglycerol phosphate <=> Indole. Indoleglycerol phosphate <=> Indole + D-Glyceraldehyde 3-phosphate (R02340, EC 4.2.1.20). Catalysed by tryptophan synthase alpha chain: Cyagr_3345; tryptophan synthase beta chain: Cyagr_2866.
- L-Methionine <=> S-Adenosyl-L-methionine. Orthophosphate + Diphosphate + S-Adenosyl-L-methionine <=> ATP + L-Methionine + H2O (R00177, EC 2.5.1.6). Catalysed by S-adenosylmethionine synthetase: Cyagr_1627.
- Acetyl-CoA + Oxaloacetate <=> Citrate. Citrate + CoA <=> Acetyl-CoA + H2O + Oxaloacetate (R00351, EC 2.3.3.5). Catalysed by 2-methylcitrate synthase: Cyagr_2872.
- Citrate <=> cis-Aconitate. Citrate <=> cis-Aconitate + H2O (R01325, EC 4.2.1.3). Catalysed by aconitate hydratase 2 / 2-methylisocitrate dehydratase: Cyagr_2426.
- cis-Aconitate <=> Isocitrate. Isocitrate <=> cis-Aconitate + H2O (R01900, EC 4.2.1.3). Catalysed by aconitate hydratase 2 / 2-methylisocitrate dehydratase: Cyagr_2426.
- delta-Carotene <=> alpha-Carotene (R06962, EC 5.5.1.19). Catalysed by lycopene beta-cyclase: Cyagr_3297.
- beta-Carotene <=> Echinenone. beta-Carotene + 2 Reduced acceptor + 2 Oxygen <=> Echinenone + 2 Acceptor + 3 H2O (R05345, EC 1.14.99.63). Catalysed by beta-carotene/zeaxanthin 4-ketolase: Cyagr_0842.
- Echinenone <=> Canthaxanthin. Echinenone + 2 Reduced acceptor + 2 Oxygen <=> Canthaxanthin + 2 Acceptor + 3 H2O (R07563, EC 1.14.99.63). Catalysed by beta-carotene/zeaxanthin 4-ketolase: Cyagr_0842.
- L-Arogenate <=> L-Tyrosine. L-Arogenate + NADP+ <=> L-Tyrosine + CO2 + NADPH + H+ (R00733, EC 1.3.1.78). Catalysed by arogenate dehydrogenase (NADP+): Cyagr_1800.
- L-Arogenate <=> L-Phenylalanine. L-Arogenate <=> L-Phenylalanine + H2O + CO2 (R00691, EC 4.2.1.51). Catalysed by prephenate dehydratase: Cyagr_1869.
- 2-Methyl-6-solanyl-1,4-benzoquinol <=> Plastoquinol-9. S-Adenosyl-L-methionine + 2-Methyl-6-solanyl-1,4-benzoquinol <=> S-Adenosyl-L-homocysteine + Plastoquinol-9 (R10709, EC 2.1.1.295). Catalysed by MPBQ/MSBQ methyltransferase: Cyagr_1868.
- 4,4'-Diaponeurosporenic acid <=> Glucosyl-4,4'-diaponeurosporenoate (R07655, EC 2.4.1.-). Catalysed by 4,4'-diaponeurosporenoate glycosyltransferase: Cyagr_0869.
- Glucosyl-4,4'-diaponeurosporenoate <=> Staphyloxanthin (R07656, EC 2.3.1.-). Catalysed by glycosyl-4,4'-diaponeurosporenoate acyltransferase: Cyagr_0868.
- L-Histidine => Hercynine. L-Histidine + 3 S-Adenosyl-L-methionine + H+ <=> Hercynine + 3 S-Adenosyl-L-homocysteine (R01169, EC 2.1.1.44). Catalysed by L-histidine Nalpha-methyltransferase: Cyagr_2213.
- trans,trans-Farnesyl diphosphate <=> di-trans,poly-cis-Undecaprenyl diphosphate. trans,trans-Farnesyl diphosphate + 8 Isopentenyl diphosphate <=> di-trans,poly-cis-Undecaprenyl diphosphate + 8 Diphosphate (R06447, EC 2.5.1.31). Catalysed by undecaprenyl diphosphate synthase: Cyagr_0207.
- Acyl-carrier protein + Malonyl-CoA <=> Malonyl-[acyl-carrier protein]. Malonyl-CoA + Acyl-carrier protein <=> CoA + Malonyl-[acyl-carrier protein] (R01626, EC 2.3.1.39). Catalysed by [acyl-carrier-protein] S-malonyltransferase: Cyagr_2912.
- Acetyl-CoA <=> Malonyl-CoA. ATP + Acetyl-CoA + HCO3- <=> ADP + Orthophosphate + Malonyl-CoA (R00742, EC 6.4.1.2). Catalysed by acetyl-CoA carboxylase, biotin carboxylase subunit: Cyagr_1484; acetyl-CoA carboxylase carboxyl transferase subunit alpha: Cyagr_0037; acetyl-CoA carboxylase carboxyl transferase subunit beta: Cyagr_0728; acetyl-CoA carboxylase biotin carboxyl carrier protein: Cyagr_2328.
- Acetaldehyde <=> Acetate. Acetaldehyde + NAD+ + H2O <=> Acetate + NADH + H+ (R00710, EC 1.2.1.3). Catalysed by aldehyde dehydrogenase (NAD+): Cyagr_2982.
- Acetate <=> Acetyl-CoA. ATP + Acetate + CoA <=> AMP + Diphosphate + Acetyl-CoA (R00235, EC 6.2.1.1). Catalysed by acetyl-CoA synthetase: Cyagr_0419.
- cis-beta-D-Glucosyl-2-hydroxycinnamate <=> cis-2-Hydroxycinnamate. cis-beta-D-Glucosyl-2-hydroxycinnamate + H2O <=> cis-2-Hydroxycinnamate + D-Glucose (R04998, EC 3.2.1.21). Catalysed by beta-glucosidase: Cyagr_0867, Cyagr_2947.
- Malonyl-CoA <=> Dodecanoyl-[acyl-carrier protein]. Malonyl-CoA + Acetyl-CoA <=> Dodecanoyl-[acyl-carrier protein] (R11671). Catalysed by 3-oxoacyl-[acyl-carrier protein] reductase: Cyagr_3231; enoyl-[acyl-carrier protein] reductase I: Cyagr_2116; [acyl-carrier-protein] S-malonyltransferase: Cyagr_2912.
- L-Aspartate <=> Oxaloacetate. L-Aspartate + 2-Oxoglutarate <=> Oxaloacetate + L-Glutamate (R00355, EC 2.6.1.1). Catalysed by aspartate aminotransferase: Cyagr_0685.
- Pyruvate <=> Phosphoenolpyruvate. ATP + Pyruvate + H2O <=> AMP + Phosphoenolpyruvate + Orthophosphate (R00199, EC 2.7.9.2). Catalysed by pyruvate, water dikinase: Cyagr_0046.
- Pyruvate <=> Phosphoenolpyruvate. ATP + Pyruvate <=> ADP + Phosphoenolpyruvate (R00200, EC 2.7.1.40). Catalysed by pyruvate kinase: Cyagr_0631, Cyagr_1058.
- Pyruvate <=> Acetyl-CoA. Pyruvate + CoA + NAD+ <=> Acetyl-CoA + CO2 + NADH + H+ (R00209, EC 1.2.1.104). Catalysed by pyruvate dehydrogenase E1 component subunit alpha: Cyagr_1184; pyruvate dehydrogenase E1 component subunit beta: Cyagr_0464; dihydrolipoyl dehydrogenase: Cyagr_1333; pyruvate dehydrogenase E2 component (dihydrolipoyllysine-residue acetyltransferase): Cyagr_1289.
- Pyruvate <=> Acetyl-CoA. 2 Reduced ferredoxin + Acetyl-CoA + CO2 + 2 H+ <=> 2 Oxidized ferredoxin + Pyruvate + CoA (R01196, EC 1.2.7.1). Catalysed by pyruvate-ferredoxin/flavodoxin oxidoreductase: Cyagr_3413.
- 4-Coumarate <=> 4-Hydroxystyrene. 4-Coumarate <=> 4-Hydroxystyrene + CO2 (R02952, EC 4.1.1.102). Catalysed by flavin prenyltransferase: Cyagr_0709.
- Sinapyl alcohol <=> Syringyl lignin (R03919, EC 1.11.1.21). Catalysed by catalase-peroxidase: Cyagr_2580.
- L-Tyrosine <=> 3-(4-Hydroxyphenyl)pyruvate. L-Tyrosine + 2-Oxoglutarate <=> 3-(4-Hydroxyphenyl)pyruvate + L-Glutamate (R00734, EC 2.6.1.1, 2.6.1.9). Catalysed by aspartate aminotransferase: Cyagr_0685; histidinol-phosphate aminotransferase: Cyagr_2830.
- Coniferyl alcohol <=> Guaiacyl lignin (R02596, EC 1.11.1.21). Catalysed by catalase-peroxidase: Cyagr_2580.
- 4-Coumaryl alcohol <=> p-Hydroxyphenyl lignin (R04007, EC 1.11.1.21). Catalysed by catalase-peroxidase: Cyagr_2580.
- Geranylgeranyl diphosphate <=> Phytyl diphosphate. Geranylgeranyl diphosphate + 3 H+ + 3 NADPH <=> Phytyl diphosphate + 3 NADP+ (R02063, EC 1.3.1.83). Catalysed by geranylgeranyl diphosphate/geranylgeranyl-bacteriochlorophyllide a reductase: Cyagr_0506.
- Geranylgeranyl diphosphate <=> all-trans-Nonaprenyl diphosphate. Geranylgeranyl diphosphate + 5 Isopentenyl diphosphate <=> all-trans-Nonaprenyl diphosphate + 5 Diphosphate (R09251, EC 2.5.1.85). Catalysed by all-trans-nonaprenyl-diphosphate synthase: Cyagr_0415.
- all-trans-Neurosporene <=> beta-Zeacarotene (R04801, EC 5.5.1.19). Catalysed by lycopene beta-cyclase: Cyagr_3297.
- Dimethylallyl diphosphate <=> tRNA containing 6-isopentenyladenosine. Dimethylallyl diphosphate + tRNA adenine <=> Diphosphate + tRNA containing 6-isopentenyladenosine (R01122, EC 2.5.1.75). Catalysed by tRNA dimethylallyltransferase: Cyagr_2243.
- Dimethylallyl diphosphate <=> 1-Hydroxy-2-methyl-2-butenyl 4-diphosphate. Dimethylallyl diphosphate + 2 Oxidized ferredoxin + H2O <=> 1-Hydroxy-2-methyl-2-butenyl 4-diphosphate + 2 Reduced ferredoxin + 2 H+ (R08210, EC 1.17.7.4). Catalysed by 4-hydroxy-3-methylbut-2-en-1-yl diphosphate reductase: Cyagr_2083.
- 2-Oxoglutarate <=> Succinyl-CoA. 2-Oxoglutarate + CoA + NAD+ <=> Succinyl-CoA + CO2 + NADH + H+ (R08549, EC 1.2.1.105). Catalysed by dihydrolipoyl dehydrogenase: Cyagr_1333.
- L-Glutamate <=> L-Glutamyl 5-phosphate. ATP + L-Glutamate <=> ADP + L-Glutamyl 5-phosphate (R00239, EC 2.7.2.11). Catalysed by glutamate 5-kinase: Cyagr_0745.
- L-Glutamate <=> N-Acetyl-L-glutamate. Acetyl-CoA + L-Glutamate <=> CoA + N-Acetyl-L-glutamate (R00259, EC 2.3.1.1). Catalysed by glutamate N-acetyltransferase / amino-acid N-acetyltransferase: Cyagr_2744.
- N-Acetyl-L-glutamate <=> N-Acetyl-L-glutamate 5-phosphate. ATP + N-Acetyl-L-glutamate <=> ADP + N-Acetyl-L-glutamate 5-phosphate (R02649, EC 2.7.2.8). Catalysed by acetylglutamate kinase: Cyagr_0080.
- Links L-2,4-Diaminobutanoate and 1,3-Diaminopropane. L-2,4-Diaminobutanoate <=> 1,3-Diaminopropane + CO2 (R07650, EC 4.1.1.86). Catalysed by L-2,4-diaminobutyrate decarboxylase: Cyagr_0479.
- Uroporphyrinogen I <=> Coproporphyrinogen I. Uroporphyrinogen I <=> Coproporphyrinogen I + 4 CO2 (R04972, EC 4.1.1.37). Catalysed by uroporphyrinogen decarboxylase: Cyagr_0113.
- Protoporphyrin <=> Magnesium protoporphyrin. ATP + Protoporphyrin + Magnesium cation + H2O <=> ADP + Orthophosphate + Magnesium protoporphyrin + 2 H+ (R03877, EC 6.6.1.1). Catalysed by magnesium chelatase subunit H: Cyagr_0790; magnesium chelatase subunit D: Cyagr_2125; magnesium chelatase subunit I: Cyagr_3282.
- Magnesium protoporphyrin <=> Magnesium protoporphyrin monomethyl ester. S-Adenosyl-L-methionine + Magnesium protoporphyrin <=> S-Adenosyl-L-homocysteine + Magnesium protoporphyrin monomethyl ester (R04237, EC 2.1.1.11). Catalysed by magnesium-protoporphyrin O-methyltransferase: Cyagr_2859.
- Magnesium protoporphyrin monomethyl ester <=> 13(1)-Hydroxy-magnesium-protoporphyrin IX 13-monomethyl ester. Magnesium protoporphyrin monomethyl ester + NADPH + H+ + Oxygen <=> 13(1)-Hydroxy-magnesium-protoporphyrin IX 13-monomethyl ester + NADP+ + H2O (R06265, EC 1.14.13.81). Catalysed by magnesium-protoporphyrin IX monomethyl ester (oxidative) cyclase: Cyagr_0706, Cyagr_1039.
- 13(1)-Hydroxy-magnesium-protoporphyrin IX 13-monomethyl ester <=> 13(1)-Oxo-magnesium-protoporphyrin IX 13-monomethyl ester. 13(1)-Hydroxy-magnesium-protoporphyrin IX 13-monomethyl ester + NADPH + H+ + Oxygen <=> 13(1)-Oxo-magnesium-protoporphyrin IX 13-monomethyl ester + NADP+ + 2 H2O (R06266, EC 1.14.13.81). Catalysed by magnesium-protoporphyrin IX monomethyl ester (oxidative) cyclase: Cyagr_0706, Cyagr_1039.
- 13(1)-Oxo-magnesium-protoporphyrin IX 13-monomethyl ester <=> Divinylprotochlorophyllide. 13(1)-Oxo-magnesium-protoporphyrin IX 13-monomethyl ester + NADPH + H+ + Oxygen <=> Divinylprotochlorophyllide + NADP+ + 2 H2O (R06267, EC 1.14.13.81). Catalysed by magnesium-protoporphyrin IX monomethyl ester (oxidative) cyclase: Cyagr_0706, Cyagr_1039.
- Biliverdin <=> (3Z)-Phycocyanobilin. Biliverdin + 4 Reduced ferredoxin <=> (3Z)-Phycocyanobilin + 4 Oxidized ferredoxin (R05817, EC 1.3.7.5). Catalysed by phycocyanobilin:ferredoxin oxidoreductase: Cyagr_0488.
- Heme <=> Heme O. Heme + H2O + trans,trans-Farnesyl diphosphate <=> Heme O + Diphosphate (R07411, EC 2.5.1.141). Catalysed by heme o synthase: Cyagr_3216.
- Heme O <=> Heme A. Heme O + H2O + 2 Acceptor <=> Heme A + 2 Reduced acceptor (R07412, EC 1.17.99.9). Catalysed by heme a synthase: Cyagr_3215.
- Heme <=> Biliverdin. Heme + 6 Reduced ferredoxin + 3 Oxygen + 6 H+ <=> Biliverdin + Fe2+ + CO + 6 Oxidized ferredoxin + 3 H2O (R11579, EC 1.14.15.20). Catalysed by heme oxygenase (biliverdin-producing, ferredoxin): Cyagr_2158.
- 3-Phospho-D-glycerate <=> 3-Phospho-D-glyceroyl phosphate. ATP + 3-Phospho-D-glycerate <=> ADP + 3-Phospho-D-glyceroyl phosphate (R01512, EC 2.7.2.3). Catalysed by phosphoglycerate kinase: Cyagr_2775.
- 3-Phospho-D-glycerate <=> 3-Phosphonooxypyruvate. 3-Phospho-D-glycerate + NAD+ <=> 3-Phosphonooxypyruvate + NADH + H+ (R01513, EC 1.1.1.95). Catalysed by D-3-phosphoglycerate dehydrogenase / 2-oxoglutarate reductase: Cyagr_3137.
- L-Serine <=> Pyruvate. L-Serine <=> Pyruvate + Ammonia (R00220, EC 4.3.1.19). Catalysed by threonine dehydratase: Cyagr_0626.
- L-Homocysteine <=> L-Methionine. 5-Methyltetrahydrofolate + L-Homocysteine <=> Tetrahydrofolate + L-Methionine (R00946, EC 2.1.1.13). Catalysed by 5-methyltetrahydrofolate--homocysteine methyltransferase: Cyagr_0565.
- 2-(2'-Methylthio)ethylmalic acid <=> 3-(2'-Methylthio)ethylmalic acid (R08620, EC 4.2.1.170). Catalysed by 3-isopropylmalate/(R)-2-methylmalate dehydratase large subunit: Cyagr_2070.
- 2-Oxo-5-methylthiopentanoic acid <=> Homomethionine. 2-Oxo-5-methylthiopentanoic acid + L-Amino acid <=> Homomethionine + 2-Oxo acid (R08622, EC 2.6.1.-). Catalysed by branched-chain amino acid aminotransferase: Cyagr_0566.
- 2-Phospho-D-glycerate <=> Phosphoenolpyruvate. 2-Phospho-D-glycerate <=> Phosphoenolpyruvate + H2O (R00658, EC 4.2.1.11). Catalysed by enolase 1/2/3: Cyagr_2748.
- 2-Phospho-D-glycerate <=> 3-Phospho-D-glycerate (R01518, EC 5.4.2.12). Catalysed by 2,3-bisphosphoglycerate-independent phosphoglycerate mutase: Cyagr_3150.
- Ammonia <=> L-Glutamine. L-Glutamine + H2O <=> L-Glutamate + Ammonia (R00256, EC 3.5.1.2, 6.3.5.5). Catalysed by glutaminase: Cyagr_1554; carbamoyl-phosphate synthase large subunit: Cyagr_0818; carbamoyl-phosphate synthase small subunit: Cyagr_0433; phosphoribosylformylglycinamidine synthase subunit PurQ / glutaminase: Cyagr_0533.
- L-Proline <=> (S)-1-Pyrroline-5-carboxylate. L-Proline + NAD+ <=> (S)-1-Pyrroline-5-carboxylate + NADH + H+ (R01248, EC 1.5.1.2). Catalysed by pyrroline-5-carboxylate reductase: Cyagr_2999.
- L-Proline <=> (S)-1-Pyrroline-5-carboxylate. L-Proline + NADP+ <=> (S)-1-Pyrroline-5-carboxylate + NADPH + H+ (R01251, EC 1.5.1.2). Catalysed by pyrroline-5-carboxylate reductase: Cyagr_2999.

Name of this pathway: Biosynthesis of secondary metabolites - Cyanobium gracile
KEGG pathway cgc01110
